One subsystem of HOT1A3_NCBI_EC_numbers_nogap_model_SEED_model (wosnat/HOT1A3-model), a genome-scale metabolic model of an organism or community that the file does not name: 3 reactions and 3 genes.
The model file names no subsystems; reactions are grouped by the subsystem or pathway that their identifiers have in BiGG, VMH, KEGG or MetaCyc, so a group may be only a fragment of its pathway.

- NAD + DIHYDROLIPOYL-GCVH ⇌ NADH + H+ + PROTEIN-LIPOYLLYSINE in the cytosol_0. RXN-8629 (EC 1.8.1.4), encoded by ACZ81_RS14645.
- Glycine + H+ + PROTEIN-LIPOYLLYSINE → CO2 + AMINOMETHYLDIHYDROLIPOYL-GCVH in the cytosol_0. glycine H protein lipoyllysine oxidoreductase decarboxylating acceptor amino methylating (EC 1.4.4.2), encoded by ACZ81_RS14460.
- Tetrahydrofolate + AMINOMETHYLDIHYDROLIPOYL-GCVH → NH3 + 5-10-Methylenetetrahydrofolate + DIHYDROLIPOYL-GCVH in the cytosol_0. protein 8 S aminomethyldihydrolipoyllysine tetrahydrofolate aminomethyltransferase ammonia forming (EC 2.1.2.10), encoded by ACZ81_RS14470.

Subsystem: glycine biosynthesis II